One subsystem of output_orthofinder_from_ec042 (PaulineGHG/aucomana), a genome-scale metabolic model of an organism or community that the file does not name: 5 reactions and 6 genes.

1. UTP--glucose-1-phosphate uridylyltransferase
   α-D-glucopyranose 1-phosphate + H+ + UTP ⇌ UDP-α-D-glucose + diphosphate  (cytosol)
   Genes: (SF1236) or (SF2105)

2. Glucokinase
   D-glucopyranose + ATP → D-glucopyranose 6-phosphate + ADP + H+  (cytosol)
   Genes: SF2454

3. glucose-6-phosphate isomerase
   D-glucopyranose 6-phosphate ⇌ β-D-fructofuranose 6-phosphate  (cytosol)
   Genes: SF4180

4. phosphoglucomutase
   α-D-glucopyranose 1-phosphate ⇌ D-glucopyranose 6-phosphate  (cytosol)
   Genes: SF0605

5. 4-alpha-glucanotransferase
   a plant soluble heteroglycan + D-glucopyranose ⇌ a plant soluble heteroglycan + maltose  (cytosol)
   Genes: SF3439

Genes: SF1236, SF2105, SF2454, SF4180, SF0605, SF3439

Subsystem: sucrose biosynthesis II